One subsystem of Synechocystis sp. PCC 6803 (krotlkpt/syn6803), a genome-scale metabolic model of Synechocystis sp. PCC 6803: 3 reactions and 2 genes.
The model file names no subsystems; reactions are grouped by the subsystem or pathway that their identifiers have in BiGG, VMH, KEGG or MetaCyc, so a group may be only a fragment of its pathway.

reaction | equation | compartment | EC | gene rule | PMID
PY0001 | H2O_cyt + UTP_cyt -> UMP_cyt + Diphosphate_cyt | cytosol | 3.6.1.66 | sll1005 | -
PU0032 | XTP_cyt + H2O_cyt -> Diphosphate_cyt + Xanthosine 5'-phosphate_cyt | cytosol | 3.6.1.66 | slr0402 | -
PU0019 | GTP_cyt + H2O_cyt -> Diphosphate_cyt + GMP_cyt | cytosol | 3.6.1.66 | sll1005 | -

Subsystem: Nucleotide Metabolism